Valine, leucine, and isoleucine metabolism in an organism or community that the file does not name
Subsystem of bin_26_operams (gzampieri/coco_paper), a genome-scale metabolic model of an organism or community that the file does not name. It holds 14 reactions and 12 genes.
The model file names no subsystems; reactions are grouped by the subsystem or pathway that their identifiers have in BiGG, VMH, KEGG or MetaCyc, so a group may be only a fragment of its pathway.

1. 2-aceto-2-hydroxybutanoate synthase, EC 2.2.1.6
   2-Oxobutanoate + H+ + Pyruvate → (S)-2-Aceto-2-hydroxybutanoate + CO2  (cytosol)
   Genes: bin_26_operams__1_308 or bin_26_operams__4_13 or bin_26_operams__4_14 or (bin_26_operams__1_308 and bin_26_operams__4_14) or (bin_26_operams__4_13 and bin_26_operams__4_14)

2. Ketol-acid reductoisomerase (2-Acetolactate), EC 1.1.1.86
   (S)-2-Aceto-2-hydroxybutanoate + H+ + Nicotinamide adenine dinucleotide phosphate - reduced ⇌ (R)-2,3-Dihydroxy-3-methylpentanoate + Nicotinamide adenine dinucleotide phosphate  (cytosol)
   Genes: bin_26_operams__4_12

3. Dihydroxy-acid dehydratase (2,3-dihydroxy-3-methylpentanoate), EC 4.2.1.9
   (R)-2,3-Dihydroxy-3-methylpentanoate → (S)-3-Methyl-2-oxopentanoate + H2O  (cytosol)
   Genes: bin_26_operams__4_20

4. Isoleucine transaminase, EC 2.6.1.42
   2-Oxoglutarate + L-Isoleucine ⇌ (S)-3-Methyl-2-oxopentanoate + L-Glutamate  (cytosol)
   Genes: bin_26_operams__4_8

5. Leucine transaminase (irreversible), EC 2.6.1.67
   4-Methyl-2-oxopentanoate + L-Glutamate → 2-Oxoglutarate + L-Leucine  (cytosol)
   Genes: bin_26_operams__4_8

6. Valine transaminase, EC 2.6.1.6
   2-Oxoglutarate + L-Valine ⇌ 3-Methyl-2-oxobutanoate + L-Glutamate  (cytosol)
   Genes: bin_26_operams__4_8

7. 2-isopropylmalate synthase, EC 2.3.3.13
   3-Methyl-2-oxobutanoate + Acetyl-CoA + H2O → 3-Carboxy-3-hydroxy-4-methylpentanoate + Coenzyme A + H+  (cytosol)
   Genes: bin_26_operams__3_23 or bin_26_operams__4_40

8. 2-isopropylmalate hydratase, EC 4.2.1.33
   2-Isopropylmaleate + H2O ⇌ 3-Carboxy-3-hydroxy-4-methylpentanoate  (cytosol)
   Genes: bin_26_operams__2_161 or (bin_26_operams__1_109 and bin_26_operams__2_161) or (bin_26_operams__2_161 and bin_26_operams__2_162) or (bin_26_operams__2_161 and bin_26_operams__3_70)

9. Acetolactate synthase, EC 2.2.1.6
   H+ + 2 Pyruvate → (S)-2-Acetolactate + CO2  (cytosol)
   Genes: bin_26_operams__1_308 or bin_26_operams__4_13 or bin_26_operams__4_14 or (bin_26_operams__1_308 and bin_26_operams__4_14) or (bin_26_operams__4_13 and bin_26_operams__4_14)

10. Ketol-acid reductoisomerase (2,3-dihydroxy-3-methylbutanoate), EC 1.1.1.86
   (R)-2,3-Dihydroxy-3-methylbutanoate + Nicotinamide adenine dinucleotide phosphate ⇌ (S)-2-Acetolactate + H+ + Nicotinamide adenine dinucleotide phosphate - reduced  (cytosol)
   Genes: bin_26_operams__4_12

11. Dihydroxy-acid dehydratase (2,3-dihydroxy-3-methylbutanoate), EC 4.2.1.9
   (R)-2,3-Dihydroxy-3-methylbutanoate → 3-Methyl-2-oxobutanoate + H2O  (cytosol)
   Genes: bin_26_operams__4_20

12. 3-isopropylmalate dehydrogenase, EC 1.1.1.85
   3-Carboxy-2-hydroxy-4-methylpentanoate + Nicotinamide adenine dinucleotide → 3-Carboxy-4-methyl-2-oxopentanoate + H+ + Nicotinamide adenine dinucleotide - reduced  (cytosol)

13. 2-Oxo-4-methyl-3-carboxypentanoate decarboxylation, EC 1.1.1.85
   3-Carboxy-4-methyl-2-oxopentanoate + H+ → 4-Methyl-2-oxopentanoate + CO2  (cytosol)
   Genes: none (spontaneous)

14. 3-isopropylmalate dehydratase, EC 4.2.1.33
   3-Carboxy-2-hydroxy-4-methylpentanoate ⇌ 2-Isopropylmaleate + H2O  (cytosol)
   Genes: bin_26_operams__2_161 or (bin_26_operams__1_109 and bin_26_operams__2_161) or (bin_26_operams__2_161 and bin_26_operams__2_162) or (bin_26_operams__2_161 and bin_26_operams__3_70)